One subsystem of AGORA2 Salmonella enterica subsp enterica serovar Agona str 22 H 04, a genome-scale metabolic model of Salmonella enterica subsp enterica serovar Agona str 22 H 04, version 2.01: 4 reactions and 8 genes.

- NAD+ + All-trans-Retinol <=> H+ + NADH + All-trans-Retinal in the cytosol. Retinol Dehydrogenase (All-Trans) (EC 1.1.1.1, 1.1.1.105), encoded by WP_000864936.1 or WP_000152567.1 or SA22_RS24970 or SA22_RS18175 or SA22_RS19095.
- All-trans-Retinol <=> 11-cis-retinol in the cytosol. Retinol Isomerase (11-Cis) (EC 5.2.1.7), encoded by WP_001216339.1.
- Palmitoyl-CoA (n-C16:0CoA) + 11-cis-retinol <=> 11-Cis-Retinyl-Palmitate + CoA in the cytosol. Long-Chain-Alcohol O-Fatty-Acyltransferase (EC 2.3.1.75, 2.3.1.76, 2.3.1.135), encoded by SA22_RS23155 or WP_000086692.1.
- Acyl coenzyme A + All-trans-Retinol <=> Retinyl Ester + CoA + H+ in the cytosol. Acyl-CoA:retinol O-acyltransferase, encoded by SA22_RS23155 or WP_000086692.1.

Genes: SA22_RS23155, WP_000086692.1, WP_000864936.1, WP_000152567.1, SA22_RS24970, SA22_RS18175, SA22_RS19095, WP_001216339.1

Subsystem: Vitamin A metabolism